Vitamin B2 metabolism in Helicobacter pylori GAMchJs117Ai
Subsystem of AGORA2 Helicobacter pylori GAMchJs117Ai, a genome-scale metabolic model of Helicobacter pylori GAMchJs117Ai, version 2.01. It holds 12 reactions and 11 genes.
Reactions are grouped by the subsystem they have in other AGORA2 strains.

reaction | equation | compartment | EC | gene rule | PMID
DB4PS: 3,4-Dihydroxy-2-butanone-4-phosphate synthase | D-ribulose 5-phosphate(2-) → 3,4-dihydroxy-2-butanone 4-phosphate + Formate + H+ | cytoplasm | 4.1.99.12 | 1159061.3.1302_6.peg | -
RBFSa: riboflavin synthase | 4-(1-D-Ribitylamino)-5-aminouracil + 3,4-dihydroxy-2-butanone 4-phosphate → 6,7-Dimethyl-8-(1-D-ribityl)lumazine + 2 H2O + phosphate | cytoplasm | 2.5.1.9 | 1159061.3.1162_8.peg | -
RBFSb: riboflavin synthase | 2 6,7-Dimethyl-8-(1-D-ribityl)lumazine → 4-(1-D-Ribitylamino)-5-aminouracil + Riboflavin | cytoplasm | 2.5.1.9 | 1159061.3.1146_10.peg | -
RBFK: Riboflavin Kinase | ATP + Riboflavin → ADP + FMN + H+ | cytoplasm | 2.7.1.26 | 1159061.3.521_17_19.peg | -
FMNAT: FMN Adenylyltransferase | ATP + FMN + H+ → FAD + Diphosphate | cytoplasm | 2.7.7.2 | 1159061.3.521_17_19.peg | -
DHPPDA2: diaminohydroxyphosphoribosylaminopryrimidine deaminase (25drapp) | 2,5-Diamino-6-(ribosylamino)-4-(3H)-pyrimidinone 5-phosphate + H2O + H+ → 5-Amino-6-(5-phosphoribosylamino)uracil + Ammonium | cytoplasm | 3.5.4.26 | 1159061.3.407_2_5.peg | -
APRAUR: 5-amino-6-(5-phosphoribosylamino)uracil reductase | 5-Amino-6-(5-phosphoribosylamino)uracil + H+ + NADPH → 5-Amino-6-(5-phosphoribitylamino)uracil + NADP+ | cytoplasm | 1.1.1.193 | 1159061.3.407_2_5.peg | -
FERO: Ferroxidase | 4 Fe2+ + 4 H+ + O2 → 4 Fe3+ + 2 H2O | cytoplasm | 1.16.3.1 | HMPREF1433_RS00870 | -
GTPCII: GTP cyclohydrolase II | GTP + 3 H2O → 2,5-Diamino-6-hydroxy-4-(5-phosphoribosylamino)-pyrimidine + Formate + 2 H+ + Diphosphate | cytoplasm | 3.5.4.25 | 1159061.3."1299.peg or 1159061.3.1302_6".peg | -
DHPPDA: diaminohydroxyphosphoribosylaminopyrimidine deaminase | 2,5-Diamino-6-hydroxy-4-(5-phosphoribosylamino)-pyrimidine + H2O + H+ → 5-Amino-6-(5-phosphoribosylamino)uracil + Ammonium | cytoplasm | 3.5.4.26 | HMPREF1433_RS06310 and HMPREF1433_RS06310 | -
GTPDPK: GTP diphosphokinase | ATP + GTP → AMP + Guanosine 3-diphosphate 5-triphosphate + H+ | cytoplasm | 2.7.6.5 | HMPREF1433_RS04115 | -
NTD5_a: 5-Nucleotidase (dTMP) | H2O + NMN → phosphate + N-Ribosylnicotinamide | cytoplasm | 3.1.3.35, 3.1.3.5, 3.1.3.89 | WP_001974776.1 | -

Genes: 1159061.3.407_2_5.peg, 1159061.3.1302_6.peg, HMPREF1433_RS06310, HMPREF1433_RS00870, 1159061.3.521_17_19.peg, 1159061.3."1299.peg, 1159061.3.1302_6".peg, HMPREF1433_RS04115, WP_001974776.1, 1159061.3.1162_8.peg, 1159061.3.1146_10.peg